Lipid phosphate phosphohydrolase 2 (gene PPAP2C, UniProt O43688, HMDBP00231, locus 19p13); also called PAP-2c, PAP2-G, PAP2-gamma, PAP2c, Phosphatidate phosphohydrolase type 2c, Phosphatidic acid phosphatase 2c (part 13 of 13)

Organism: Homo sapiens

Associated metabolites
PA(i-15:0/20:4(5Z,8Z,11Z,14Z)-OH(20)); PA(i-15:0/20:4(6E,8Z,11Z,13E)-2OH(5S,15S)); PA(i-15:0/20:4(6E,8Z,11Z,14Z)+=O(5)); PA(i-15:0/20:4(6E,8Z,11Z,14Z)-OH(5S)); PA(i-15:0/20:4(6Z,8E,10E,14Z)-2OH(5S,12R)); PA(i-15:0/20:4(7E,9E,11Z,13E)-3OH(5S,6R,15S)); PA(i-15:0/20:4(8Z,11Z,14Z,17Z)-2OH(5S,6R)); PA(i-15:0/20:5(5Z,8Z,10E,14Z,17Z)-OH(12)); PA(i-15:0/20:5(5Z,8Z,11Z,14Z,16E)-OH(18)); PA(i-15:0/20:5(5Z,8Z,11Z,14Z,16E)-OH(18R)); PA(i-15:0/20:5(6E,8Z,11Z,14Z,17Z)-OH(5)); PA(i-15:0/20:5(7Z,9Z,11E,13E,17Z)-3OH(5,6,15)); PA(i-15:0/22:5(4Z,7Z,10Z,13Z,19Z)-O(16,17)); PA(i-15:0/22:6(4Z,7Z,10Z,12E,16Z,19Z)-OH(14)); PA(i-15:0/22:6(4Z,7Z,10Z,13E,15E,19Z)-OH(17)); PA(i-15:0/22:6(4Z,7Z,11E,13Z,15E,19Z)-2OH(10S,17)); PA(i-15:0/22:6(4Z,8Z,10Z,13Z,16Z,19Z)-OH(7)); PA(i-15:0/22:6(5Z,7Z,10Z,13Z,16Z,19Z)-OH(4)); PA(i-15:0/22:6(5Z,8E,10Z,13Z,15E,19Z)-2OH(7S, 17S)); PA(i-15:0/5-iso PGF2VI); PA(i-15:0/6 keto-PGF1alpha); PA(i-15:0/LTE4); PA(i-15:0/PGD1); PA(i-15:0/PGD2); PA(i-15:0/PGE1); PA(i-15:0/PGE2); PA(i-15:0/PGF1alpha); PA(i-15:0/PGF2alpha); PA(i-15:0/PGJ2); PA(i-15:0/TXB2); PA(i-16:0/18:1(12Z)-2OH(9,10)); PA(i-16:0/18:1(12Z)-O(9S,10R)); PA(i-16:0/18:1(9Z)-O(12,13)); PA(i-16:0/18:2(10E,12Z)+=O(9)); PA(i-16:0/18:2(9Z,11E)+=O(13)); PA(i-16:0/18:3(10,12,15)-OH(9)); PA(i-16:0/18:3(9,11,15)-OH(13)); PA(i-16:0/20:3(5Z,11Z,14Z)-O(8,9)); PA(i-16:0/20:3(5Z,8Z,11Z)-O(14R,15S)); PA(i-16:0/20:3(5Z,8Z,14Z)-O(11S,12R)); PA(i-16:0/20:3(6,8,11)-OH(5)); PA(i-16:0/20:3(8Z,11Z,14Z)-2OH(5,6)); PA(i-16:0/20:3(8Z,11Z,14Z)-O(5,6)); PA(i-16:0/20:4(5E,8Z,12Z,14Z)-OH(11R)); PA(i-16:0/20:4(5Z,7E,11Z,14Z)-OH(9)); PA(i-16:0/20:4(5Z,8Z,10E,14Z)-OH(12S)); PA(i-16:0/20:4(5Z,8Z,11Z,13E)+=O(15)); PA(i-16:0/20:4(5Z,8Z,11Z,13E)-OH(15S)); PA(i-16:0/20:4(5Z,8Z,11Z,14Z)-OH(16R)); PA(i-16:0/20:4(5Z,8Z,11Z,14Z)-OH(17)); PA(i-16:0/20:4(5Z,8Z,11Z,14Z)-OH(18R)); PA(i-16:0/20:4(5Z,8Z,11Z,14Z)-OH(19S)); PA(i-16:0/20:4(5Z,8Z,11Z,14Z)-OH(20)); PA(i-16:0/20:4(6E,8Z,11Z,13E)-2OH(5S,15S)); PA(i-16:0/20:4(6E,8Z,11Z,14Z)+=O(5)); PA(i-16:0/20:4(6E,8Z,11Z,14Z)-OH(5S)); PA(i-16:0/20:4(6Z,8E,10E,14Z)-2OH(5S,12R)); PA(i-16:0/20:4(7E,9E,11Z,13E)-3OH(5S,6R,15S)); PA(i-16:0/20:4(8Z,11Z,14Z,17Z)-2OH(5S,6R)); PA(i-16:0/20:5(5Z,8Z,10E,14Z,17Z)-OH(12)); PA(i-16:0/20:5(5Z,8Z,11Z,14Z,16E)-OH(18)); PA(i-16:0/20:5(5Z,8Z,11Z,14Z,16E)-OH(18R)); PA(i-16:0/20:5(6E,8Z,11Z,14Z,17Z)-OH(5)); PA(i-16:0/20:5(7Z,9Z,11E,13E,17Z)-3OH(5,6,15)); PA(i-16:0/22:5(4Z,7Z,10Z,13Z,19Z)-O(16,17)); PA(i-16:0/22:6(4Z,7Z,10Z,12E,16Z,19Z)-OH(14)); PA(i-16:0/22:6(4Z,7Z,10Z,13E,15E,19Z)-OH(17)); PA(i-16:0/22:6(4Z,7Z,11E,13Z,15E,19Z)-2OH(10S,17)); PA(i-16:0/22:6(4Z,8Z,10Z,13Z,16Z,19Z)-OH(7)); PA(i-16:0/22:6(5Z,7Z,10Z,13Z,16Z,19Z)-OH(4)); PA(i-16:0/22:6(5Z,8E,10Z,13Z,15E,19Z)-2OH(7S, 17S)); PA(i-16:0/5-iso PGF2VI); PA(i-16:0/6 keto-PGF1alpha); PA(i-16:0/LTE4); PA(i-16:0/PGD1); PA(i-16:0/PGD2); PA(i-16:0/PGE1); PA(i-16:0/PGE2); PA(i-16:0/PGF1alpha); PA(i-16:0/PGF2alpha); PA(i-16:0/PGJ2); PA(i-16:0/TXB2); PA(i-17:0/18:1(12Z)-2OH(9,10)); PA(i-17:0/18:1(12Z)-O(9S,10R)); PA(i-17:0/18:1(9Z)-O(12,13)); PA(i-17:0/18:2(10E,12Z)+=O(9)); PA(i-17:0/18:2(9Z,11E)+=O(13)); PA(i-17:0/18:3(10,12,15)-OH(9)); PA(i-17:0/18:3(9,11,15)-OH(13)); PA(i-17:0/20:3(5Z,11Z,14Z)-O(8,9)); PA(i-17:0/20:3(5Z,8Z,11Z)-O(14R,15S)); PA(i-17:0/20:3(5Z,8Z,14Z)-O(11S,12R)); PA(i-17:0/20:3(6,8,11)-OH(5)); PA(i-17:0/20:3(8Z,11Z,14Z)-2OH(5,6)); PA(i-17:0/20:3(8Z,11Z,14Z)-O(5,6)); PA(i-17:0/20:4(5E,8Z,12Z,14Z)-OH(11R)); PA(i-17:0/20:4(5Z,7E,11Z,14Z)-OH(9)); PA(i-17:0/20:4(5Z,8Z,10E,14Z)-OH(12S)); PA(i-17:0/20:4(5Z,8Z,11Z,13E)+=O(15)); PA(i-17:0/20:4(5Z,8Z,11Z,13E)-OH(15S)); PA(i-17:0/20:4(5Z,8Z,11Z,14Z)-OH(16R)); PA(i-17:0/20:4(5Z,8Z,11Z,14Z)-OH(17)); PA(i-17:0/20:4(5Z,8Z,11Z,14Z)-OH(18R)); PA(i-17:0/20:4(5Z,8Z,11Z,14Z)-OH(19S)); PA(i-17:0/20:4(5Z,8Z,11Z,14Z)-OH(20)); PA(i-17:0/20:4(6E,8Z,11Z,13E)-2OH(5S,15S)); PA(i-17:0/20:4(6E,8Z,11Z,14Z)+=O(5)); PA(i-17:0/20:4(6E,8Z,11Z,14Z)-OH(5S)); PA(i-17:0/20:4(6Z,8E,10E,14Z)-2OH(5S,12R)); PA(i-17:0/20:4(7E,9E,11Z,13E)-3OH(5S,6R,15S)); PA(i-17:0/20:4(8Z,11Z,14Z,17Z)-2OH(5S,6R)); PA(i-17:0/20:5(5Z,8Z,10E,14Z,17Z)-OH(12)); PA(i-17:0/20:5(5Z,8Z,11Z,14Z,16E)-OH(18)); PA(i-17:0/20:5(5Z,8Z,11Z,14Z,16E)-OH(18R)); PA(i-17:0/20:5(6E,8Z,11Z,14Z,17Z)-OH(5)); PA(i-17:0/20:5(7Z,9Z,11E,13E,17Z)-3OH(5,6,15)); PA(i-17:0/22:5(4Z,7Z,10Z,13Z,19Z)-O(16,17)); PA(i-17:0/22:6(4Z,7Z,10Z,12E,16Z,19Z)-OH(14)); PA(i-17:0/22:6(4Z,7Z,10Z,13E,15E,19Z)-OH(17)); PA(i-17:0/22:6(4Z,7Z,11E,13Z,15E,19Z)-2OH(10S,17)); PA(i-17:0/22:6(5Z,7Z,10Z,13Z,16Z,19Z)-OH(4)); PA(i-17:0/22:6(5Z,8E,10Z,13Z,15E,19Z)-2OH(7S, 17S)); PA(i-17:0/5-iso PGF2VI); PA(i-17:0/6 keto-PGF1alpha); PA(i-17:0/LTE4); PA(i-17:0/PGD1); PA(i-17:0/PGD2); PA(i-17:0/PGE1); PA(i-17:0/PGE2); PA(i-17:0/PGF1alpha); PA(i-17:0/PGF2alpha); PA(i-17:0/PGJ2); PA(i-17:0/TXB2); PA(i-18:0/18:1(12Z)-2OH(9,10)); PA(i-18:0/18:1(12Z)-O(9S,10R)); PA(i-18:0/18:1(9Z)-O(12,13)); PA(i-18:0/18:2(10E,12Z)+=O(9)); PA(i-18:0/18:2(9Z,11E)+=O(13)); PA(i-18:0/18:3(10,12,15)-OH(9)); PA(i-18:0/18:3(9,11,15)-OH(13)); PA(i-18:0/20:3(5Z,11Z,14Z)-O(8,9)); PA(i-18:0/20:3(5Z,8Z,11Z)-O(14R,15S)); PA(i-18:0/20:3(5Z,8Z,14Z)-O(11S,12R)); PA(i-18:0/20:3(6,8,11)-OH(5)); PA(i-18:0/20:3(8Z,11Z,14Z)-2OH(5,6)); PA(i-18:0/20:3(8Z,11Z,14Z)-O(5,6)); PA(i-18:0/20:4(5E,8Z,12Z,14Z)-OH(11R)); PA(i-18:0/20:4(5Z,7E,11Z,14Z)-OH(9)); PA(i-18:0/20:4(5Z,8Z,10E,14Z)-OH(12S)); PA(i-18:0/20:4(5Z,8Z,11Z,13E)+=O(15)); PA(i-18:0/20:4(5Z,8Z,11Z,13E)-OH(15S)); PA(i-18:0/20:4(5Z,8Z,11Z,14Z)-OH(16R)); PA(i-18:0/20:4(5Z,8Z,11Z,14Z)-OH(17)); PA(i-18:0/20:4(5Z,8Z,11Z,14Z)-OH(18R)); PA(i-18:0/20:4(5Z,8Z,11Z,14Z)-OH(19S)); PA(i-18:0/20:4(5Z,8Z,11Z,14Z)-OH(20)); PA(i-18:0/20:4(6E,8Z,11Z,13E)-2OH(5S,15S)); PA(i-18:0/20:4(6E,8Z,11Z,14Z)+=O(5)); PA(i-18:0/20:4(6E,8Z,11Z,14Z)-OH(5S)); PA(i-18:0/20:4(6Z,8E,10E,14Z)-2OH(5S,12R)); PA(i-18:0/20:4(7E,9E,11Z,13E)-3OH(5S,6R,15S)); PA(i-18:0/20:4(8Z,11Z,14Z,17Z)-2OH(5S,6R)); PA(i-18:0/20:5(5Z,8Z,10E,14Z,17Z)-OH(12)); PA(i-18:0/20:5(5Z,8Z,11Z,14Z,16E)-OH(18)); PA(i-18:0/20:5(5Z,8Z,11Z,14Z,16E)-OH(18R)); PA(i-18:0/20:5(6E,8Z,11Z,14Z,17Z)-OH(5)); PA(i-18:0/20:5(7Z,9Z,11E,13E,17Z)-3OH(5,6,15)); PA(i-18:0/22:5(4Z,7Z,10Z,13Z,19Z)-O(16,17)); PA(i-18:0/22:6(4Z,7Z,10Z,12E,16Z,19Z)-OH(14)); PA(i-18:0/22:6(4Z,7Z,10Z,13E,15E,19Z)-OH(17)); PA(i-18:0/22:6(4Z,7Z,11E,13Z,15E,19Z)-2OH(10S,17)); PA(i-18:0/22:6(4Z,8Z,10Z,13Z,16Z,19Z)-OH(7)); PA(i-18:0/22:6(5Z,7Z,10Z,13Z,16Z,19Z)-OH(4)); PA(i-18:0/22:6(5Z,8E,10Z,13Z,15E,19Z)-2OH(7S, 17S)); PA(i-18:0/5-iso PGF2VI); PA(i-18:0/6 keto-PGF1alpha); PA(i-18:0/LTE4); PA(i-18:0/PGD1); PA(i-18:0/PGD2); PA(i-18:0/PGE1); PA(i-18:0/PGE2); PA(i-18:0/PGF1alpha); PA(i-18:0/PGF2alpha); PA(i-18:0/PGJ2); PA(i-18:0/TXB2); PA(i-19:0/18:1(12Z)-2OH(9,10)); PA(i-19:0/18:1(12Z)-O(9S,10R)); PA(i-19:0/18:1(9Z)-O(12,13)); PA(i-19:0/18:2(10E,12Z)+=O(9)); PA(i-19:0/18:2(9Z,11E)+=O(13)); PA(i-19:0/18:3(10,12,15)-OH(9)); PA(i-19:0/18:3(9,11,15)-OH(13)); PA(i-19:0/20:0); PA(i-19:0/20:3(5Z,11Z,14Z)-O(8,9)); PA(i-19:0/20:3(5Z,8Z,11Z)-O(14R,15S)); PA(i-19:0/20:3(5Z,8Z,14Z)-O(11S,12R)); PA(i-19:0/20:3(6,8,11)-OH(5)); PA(i-19:0/20:3(8Z,11Z,14Z)-2OH(5,6)); PA(i-19:0/20:3(8Z,11Z,14Z)-O(5,6)); PA(i-19:0/20:4(5E,8Z,12Z,14Z)-OH(11R)); PA(i-19:0/20:4(5Z,7E,11Z,14Z)-OH(9)); PA(i-19:0/20:4(5Z,8Z,10E,14Z)-OH(12S)); PA(i-19:0/20:4(5Z,8Z,11Z,13E)+=O(15)); PA(i-19:0/20:4(5Z,8Z,11Z,13E)-OH(15S)); PA(i-19:0/20:4(5Z,8Z,11Z,14Z)-OH(16R)); PA(i-19:0/20:4(5Z,8Z,11Z,14Z)-OH(17)); PA(i-19:0/20:4(5Z,8Z,11Z,14Z)-OH(18R)); PA(i-19:0/20:4(5Z,8Z,11Z,14Z)-OH(19S)); PA(i-19:0/20:4(5Z,8Z,11Z,14Z)-OH(20)); PA(i-19:0/20:4(6E,8Z,11Z,13E)-2OH(5S,15S)); PA(i-19:0/20:4(6E,8Z,11Z,14Z)+=O(5)); PA(i-19:0/20:4(6E,8Z,11Z,14Z)-OH(5S)); PA(i-19:0/20:4(6Z,8E,10E,14Z)-2OH(5S,12R)); PA(i-19:0/20:4(7E,9E,11Z,13E)-3OH(5S,6R,15S)); PA(i-19:0/20:4(8Z,11Z,14Z,17Z)-2OH(5S,6R)); PA(i-19:0/20:5(5Z,8Z,10E,14Z,17Z)-OH(12)); PA(i-19:0/20:5(5Z,8Z,11Z,14Z,16E)-OH(18)); PA(i-19:0/20:5(5Z,8Z,11Z,14Z,16E)-OH(18R)); PA(i-19:0/20:5(6E,8Z,11Z,14Z,17Z)-OH(5)); PA(i-19:0/20:5(7Z,9Z,11E,13E,17Z)-3OH(5,6,15)); PA(i-19:0/21:0); PA(i-19:0/22:0); PA(i-19:0/22:5(4Z,7Z,10Z,13Z,19Z)-O(16,17)); PA(i-19:0/22:6(4Z,7Z,10Z,12E,16Z,19Z)-OH(14)); PA(i-19:0/22:6(4Z,7Z,10Z,13E,15E,19Z)-OH(17)); PA(i-19:0/22:6(4Z,7Z,11E,13Z,15E,19Z)-2OH(10S,17)); PA(i-19:0/22:6(4Z,8Z,10Z,13Z,16Z,19Z)-OH(7)); PA(i-19:0/22:6(5Z,7Z,10Z,13Z,16Z,19Z)-OH(4)); PA(i-19:0/22:6(5Z,8E,10Z,13Z,15E,19Z)-2OH(7S, 17S)); PA(i-19:0/5-iso PGF2VI); PA(i-19:0/6 keto-PGF1alpha); PA(i-19:0/a-21:0); PA(i-19:0/a-25:0); PA(i-19:0/i-19:0); PA(i-19:0/i-20:0); PA(i-19:0/i-21:0); PA(i-19:0/i-22:0); PA(i-19:0/i-24:0); PA(i-19:0/LTE4); PA(i-19:0/PGD1); PA(i-19:0/PGD2); PA(i-19:0/PGE1); PA(i-19:0/PGE2); PA(i-19:0/PGF1alpha); PA(i-19:0/PGF2alpha); PA(i-19:0/PGJ2); PA(i-19:0/TXB2); PA(i-20:0/10:0); PA(i-20:0/12:0); PA(i-20:0/13:0); PA(i-20:0/14:0); PA(i-20:0/15:0); PA(i-20:0/16:0); PA(i-20:0/17:0); PA(i-20:0/18:0); PA(i-20:0/18:1(12Z)-2OH(9,10)); PA(i-20:0/18:1(12Z)-O(9S,10R)); PA(i-20:0/18:1(9Z)-O(12,13)); PA(i-20:0/18:2(10E,12Z)+=O(9)); PA(i-20:0/18:2(9Z,11E)+=O(13)); PA(i-20:0/18:3(10,12,15)-OH(9)); PA(i-20:0/18:3(9,11,15)-OH(13)); PA(i-20:0/19:0); PA(i-20:0/20:0); PA(i-20:0/20:3(5Z,11Z,14Z)-O(8,9)); PA(i-20:0/20:3(5Z,8Z,11Z)-O(14R,15S)); PA(i-20:0/20:3(5Z,8Z,14Z)-O(11S,12R)); PA(i-20:0/20:3(6,8,11)-OH(5)); PA(i-20:0/20:3(8Z,11Z,14Z)-2OH(5,6)); PA(i-20:0/20:3(8Z,11Z,14Z)-O(5,6)); PA(i-20:0/20:4(5E,8Z,12Z,14Z)-OH(11R)); PA(i-20:0/20:4(5Z,7E,11Z,14Z)-OH(9)); PA(i-20:0/20:4(5Z,8Z,10E,14Z)-OH(12S)); PA(i-20:0/20:4(5Z,8Z,11Z,13E)+=O(15)); PA(i-20:0/20:4(5Z,8Z,11Z,13E)-OH(15S)); PA(i-20:0/20:4(5Z,8Z,11Z,14Z)-OH(16R)); PA(i-20:0/20:4(5Z,8Z,11Z,14Z)-OH(17)); PA(i-20:0/20:4(5Z,8Z,11Z,14Z)-OH(18R)); PA(i-20:0/20:4(5Z,8Z,11Z,14Z)-OH(19S)); PA(i-20:0/20:4(5Z,8Z,11Z,14Z)-OH(20)); PA(i-20:0/20:4(6E,8Z,11Z,13E)-2OH(5S,15S)); PA(i-20:0/20:4(6E,8Z,11Z,14Z)+=O(5)); PA(i-20:0/20:4(6E,8Z,11Z,14Z)-OH(5S)); PA(i-20:0/20:4(6Z,8E,10E,14Z)-2OH(5S,12R)); PA(i-20:0/20:4(7E,9E,11Z,13E)-3OH(5S,6R,15S)); PA(i-20:0/20:4(8Z,11Z,14Z,17Z)-2OH(5S,6R)); PA(i-20:0/20:5(5Z,8Z,10E,14Z,17Z)-OH(12)); PA(i-20:0/20:5(5Z,8Z,11Z,14Z,16E)-OH(18)); PA(i-20:0/20:5(5Z,8Z,11Z,14Z,16E)-OH(18R)); PA(i-20:0/20:5(6E,8Z,11Z,14Z,17Z)-OH(5)); PA(i-20:0/20:5(7Z,9Z,11E,13E,17Z)-3OH(5,6,15)); PA(i-20:0/21:0); PA(i-20:0/22:0); PA(i-20:0/22:5(4Z,7Z,10Z,13Z,19Z)-O(16,17)); PA(i-20:0/22:6(4Z,7Z,10Z,12E,16Z,19Z)-OH(14)); PA(i-20:0/22:6(4Z,7Z,10Z,13E,15E,19Z)-OH(17)); PA(i-20:0/22:6(4Z,7Z,11E,13Z,15E,19Z)-2OH(10S,17)); PA(i-20:0/22:6(4Z,8Z,10Z,13Z,16Z,19Z)-OH(7)); PA(i-20:0/22:6(5Z,7Z,10Z,13Z,16Z,19Z)-OH(4)); PA(i-20:0/22:6(5Z,8E,10Z,13Z,15E,19Z)-2OH(7S, 17S)); PA(i-20:0/5-iso PGF2VI); PA(i-20:0/6 keto-PGF1alpha); PA(i-20:0/8:0); PA(i-20:0/a-13:0); PA(i-20:0/a-15:0); PA(i-20:0/a-17:0); PA(i-20:0/a-21:0); PA(i-20:0/a-25:0); PA(i-20:0/i-12:0); PA(i-20:0/i-13:0); PA(i-20:0/i-14:0); PA(i-20:0/i-15:0); PA(i-20:0/i-16:0); PA(i-20:0/i-17:0); PA(i-20:0/i-18:0); PA(i-20:0/i-19:0); PA(i-20:0/i-20:0); PA(i-20:0/i-21:0); PA(i-20:0/i-22:0); PA(i-20:0/i-24:0); PA(i-20:0/LTE4); PA(i-20:0/PGD1); PA(i-20:0/PGD2); PA(i-20:0/PGE1); PA(i-20:0/PGE2); PA(i-20:0/PGF1alpha); PA(i-20:0/PGF2alpha); PA(i-20:0/PGJ2); PA(i-20:0/TXB2); PA(i-21:0/10:0); PA(i-21:0/12:0); PA(i-21:0/13:0); PA(i-21:0/14:0); PA(i-21:0/15:0); PA(i-21:0/16:0); PA(i-21:0/17:0); PA(i-21:0/18:0); PA(i-21:0/18:1(12Z)-2OH(9,10)); PA(i-21:0/18:1(12Z)-O(9S,10R)); PA(i-21:0/18:1(9Z)-O(12,13)); PA(i-21:0/18:2(10E,12Z)+=O(9)); PA(i-21:0/18:2(9Z,11E)+=O(13)); PA(i-21:0/18:3(10,12,15)-OH(9)); PA(i-21:0/18:3(9,11,15)-OH(13)); PA(i-21:0/19:0); PA(i-21:0/20:0); PA(i-21:0/20:3(5Z,11Z,14Z)-O(8,9)); PA(i-21:0/20:3(5Z,8Z,11Z)-O(14R,15S)); PA(i-21:0/20:3(5Z,8Z,14Z)-O(11S,12R)); PA(i-21:0/20:3(6,8,11)-OH(5)); PA(i-21:0/20:3(8Z,11Z,14Z)-2OH(5,6)); PA(i-21:0/20:3(8Z,11Z,14Z)-O(5,6)); PA(i-21:0/20:4(5E,8Z,12Z,14Z)-OH(11R)); PA(i-21:0/20:4(5Z,7E,11Z,14Z)-OH(9)); PA(i-21:0/20:4(5Z,8Z,10E,14Z)-OH(12S)); PA(i-21:0/20:4(5Z,8Z,11Z,13E)+=O(15)); PA(i-21:0/20:4(5Z,8Z,11Z,13E)-OH(15S)); PA(i-21:0/20:4(5Z,8Z,11Z,14Z)-OH(16R)); PA(i-21:0/20:4(5Z,8Z,11Z,14Z)-OH(17)); PA(i-21:0/20:4(5Z,8Z,11Z,14Z)-OH(18R)); PA(i-21:0/20:4(5Z,8Z,11Z,14Z)-OH(19S)); PA(i-21:0/20:4(5Z,8Z,11Z,14Z)-OH(20)); PA(i-21:0/20:4(6E,8Z,11Z,13E)-2OH(5S,15S)); PA(i-21:0/20:4(6E,8Z,11Z,14Z)+=O(5)); PA(i-21:0/20:4(6E,8Z,11Z,14Z)-OH(5S)); PA(i-21:0/20:4(6Z,8E,10E,14Z)-2OH(5S,12R)); PA(i-21:0/20:4(7E,9E,11Z,13E)-3OH(5S,6R,15S)); PA(i-21:0/20:4(8Z,11Z,14Z,17Z)-2OH(5S,6R)); PA(i-21:0/20:5(5Z,8Z,10E,14Z,17Z)-OH(12)); PA(i-21:0/20:5(5Z,8Z,11Z,14Z,16E)-OH(18)); PA(i-21:0/20:5(5Z,8Z,11Z,14Z,16E)-OH(18R)); PA(i-21:0/20:5(6E,8Z,11Z,14Z,17Z)-OH(5)); PA(i-21:0/20:5(7Z,9Z,11E,13E,17Z)-3OH(5,6,15)); PA(i-21:0/21:0); PA(i-21:0/22:0); PA(i-21:0/22:5(4Z,7Z,10Z,13Z,19Z)-O(16,17)); PA(i-21:0/22:6(4Z,7Z,10Z,12E,16Z,19Z)-OH(14)); PA(i-21:0/22:6(4Z,7Z,10Z,13E,15E,19Z)-OH(17)); PA(i-21:0/22:6(4Z,7Z,11E,13Z,15E,19Z)-2OH(10S,17)); PA(i-21:0/22:6(4Z,8Z,10Z,13Z,16Z,19Z)-OH(7)); PA(i-21:0/22:6(5Z,7Z,10Z,13Z,16Z,19Z)-OH(4)); PA(i-21:0/22:6(5Z,8E,10Z,13Z,15E,19Z)-2OH(7S, 17S)); PA(i-21:0/5-iso PGF2VI); PA(i-21:0/6 keto-PGF1alpha)

Pathways
D-glyceric acidura (SMP00529); Ether lipid metabolism (map00565); Familial lipoprotein lipase deficiency (SMP00530); Fat digestion and absorption (map04975); Fc gamma R-mediated phagocytosis (map04666); Glycerol Kinase Deficiency (SMP00187); Glycerolipid Metabolism (SMP00039); Glycerolipid metabolism (map00561); Glycerophospholipid metabolism (map00564); sphingolipid metabolism

Gene Ontology
Biological process: phospholipid metabolic process; sphingolipid biosynthetic process; small molecule metabolic process
Cellular component: integral to membrane; plasma membrane
Component: membrane; cell part
Function: catalytic activity
Molecular function: phosphatidate phosphatase activity; phosphoprotein phosphatase activity

References
PMID 15489334, PMID 15057824, PMID 9570154, PMID 9705349, PMID 9607309